# Terpenoid backbone biosynthesis - Helicobacter pylori Cuz20
KEGG pathway hpu00900
Organism: Helicobacter pylori Cuz20 (Prokaryotes > Bacteria > Campylobacterota > Helicobacter)
Derived from the reference map by orthology, which does not show that the pathway is active here.
Class: Metabolism > Metabolism of terpenoids and polyketides

Terpenoids, also known as isoprenoids, are a large class of natural products consisting of isoprene (C5) units. There are two biosynthetic pathways, the mevalonate pathway and the non-mevalonate pathway or the MEP/DOXP pathway, for the terpenoid building blocks: isopentenyl diphosphate (IPP) and dimethylallyl diphosphate (DMAPP). The action of prenyltransferases then generates higher-order building blocks: geranyl diphosphate (GPP), farsenyl diphosphate (FPP), and geranylgeranyl diphosphate (GGPP), which are the precursors of monoterpenoids (C10), sesquiterpenoids (C15), and diterpenoids (C20), respectively. Condensation of these building blocks gives rise to the precursors of sterols (C30) and carotenoids (C40). The MEP/DOXP pathway is absent in higher animals and fungi, but in green plants the MEP/DOXP and mevalonate pathways co-exist in separate cellular compartments. The MEP/DOXP pathway, operating in the plastids, is responsible for the formation of essential oil monoterpenes and linalyl acetate, some sesquiterpenes, diterpenes, and carotenoids and phytol. The mevalonate pathway, operating in the cytosol, gives rise to triterpenes, sterols, and most sesquiterpenes.

## C5 isoprenoid biosynthesis, non-mevalonate pathway (module M00096, partly present)
1) D-Glyceraldehyde 3-phosphate + Pyruvate <=> 1-Deoxy-D-xylulose 5-phosphate. Pyruvate + D-Glyceraldehyde 3-phosphate <=> 1-Deoxy-D-xylulose 5-phosphate + CO2 (R05636, EC 2.2.1.7). Catalysed by 1-deoxy-D-xylulose-5-phosphate synthase: HPCU_02085.
2) 1-Deoxy-D-xylulose 5-phosphate => 2-C-Methyl-D-erythritol 4-phosphate. 2-C-Methyl-D-erythritol 4-phosphate + NADP+ <=> 1-Deoxy-D-xylulose 5-phosphate + NADPH + H+ (R05688, EC 1.1.1.267). Catalysed by 1-deoxy-D-xylulose-5-phosphate reductoisomerase: HPCU_01385.
3) 2-C-Methyl-D-erythritol 4-phosphate => 4-(Cytidine 5'-diphospho)-2-C-methyl-D-erythritol. 2-C-Methyl-D-erythritol 4-phosphate + CTP <=> 4-(Cytidine 5'-diphospho)-2-C-methyl-D-erythritol + Diphosphate (R05633, EC 2.7.7.60). Catalysed by 2-C-methyl-D-erythritol 4-phosphate cytidylyltransferase / 2-C-methyl-D-erythritol 2,4-cyclodiphosphate synthase: ispDF (HPCU_02475).
4) 4-(Cytidine 5'-diphospho)-2-C-methyl-D-erythritol => 2-Phospho-4-(cytidine 5'-diphospho)-2-C-methyl-D-erythritol. 4-(Cytidine 5'-diphospho)-2-C-methyl-D-erythritol + ATP <=> 2-Phospho-4-(cytidine 5'-diphospho)-2-C-methyl-D-erythritol + ADP (R05634, EC 2.7.1.148). Catalysed by 4-diphosphocytidyl-2-C-methyl-D-erythritol kinase: HPCU_07270.
5) 2-Phospho-4-(cytidine 5'-diphospho)-2-C-methyl-D-erythritol => 2-C-Methyl-D-erythritol 2,4-cyclodiphosphate. 2-Phospho-4-(cytidine 5'-diphospho)-2-C-methyl-D-erythritol <=> 2-C-Methyl-D-erythritol 2,4-cyclodiphosphate + CMP (R05637, EC 4.6.1.12). Catalysed by 2-C-methyl-D-erythritol 4-phosphate cytidylyltransferase / 2-C-methyl-D-erythritol 2,4-cyclodiphosphate synthase: ispDF.
6) 2-C-Methyl-D-erythritol 2,4-cyclodiphosphate => 1-Hydroxy-2-methyl-2-butenyl 4-diphosphate. 2-C-Methyl-D-erythritol 2,4-cyclodiphosphate + 2 Reduced ferredoxin <=> 1-Hydroxy-2-methyl-2-butenyl 4-diphosphate + H2O + 2 Oxidized ferredoxin (R08689, EC 1.17.7.1). Catalysed by (E)-4-hydroxy-3-methylbut-2-enyl-diphosphate synthase: ispG (HPCU_03410). Alternatively: 1-Hydroxy-2-methyl-2-butenyl 4-diphosphate + H2O + Oxidized flavodoxin <=> 2-C-Methyl-D-erythritol 2,4-cyclodiphosphate + Reduced flavodoxin (R10859, EC 1.17.7.3). Catalysed by (E)-4-hydroxy-3-methylbut-2-enyl-diphosphate synthase: ispG.
7) 1-Hydroxy-2-methyl-2-butenyl 4-diphosphate => Isopentenyl diphosphate. 1-Hydroxy-2-methyl-2-butenyl 4-diphosphate + 2 Reduced ferredoxin + 2 H+ <=> Isopentenyl diphosphate + 2 Oxidized ferredoxin + H2O (R05884, EC 1.17.7.4). Catalysed by 4-hydroxy-3-methylbut-2-en-1-yl diphosphate reductase: ispH (HPCU_05340).
8) Isopentenyl diphosphate <=> Dimethylallyl diphosphate. Reaction R01123. No gene is listed for this step.

## C10-C20 isoprenoid biosynthesis, bacteria (module M00364, partly present)
1) Dimethylallyl diphosphate + Isopentenyl diphosphate => Geranyl diphosphate. Dimethylallyl diphosphate + Isopentenyl diphosphate <=> Diphosphate + Geranyl diphosphate (R01658, EC 2.5.1.1). Catalysed by farnesyl diphosphate synthase: HPCU_04880.
2) Geranyl diphosphate + Isopentenyl diphosphate => trans,trans-Farnesyl diphosphate. Geranyl diphosphate + Isopentenyl diphosphate <=> Diphosphate + trans,trans-Farnesyl diphosphate (R02003, EC 2.5.1.10). Catalysed by farnesyl diphosphate synthase: HPCU_04880.
3) trans,trans-Farnesyl diphosphate + Isopentenyl diphosphate => Geranylgeranyl diphosphate. Reaction R02061. No gene is listed for this step.

## Further reactions
- Acetyl-CoA <=> Acetoacetyl-CoA. 2 Acetyl-CoA <=> CoA + Acetoacetyl-CoA (R00238, EC 2.3.1.9). Catalysed by acetyl-CoA C-acetyltransferase: HPCU_03715.
- trans-Anhydromevalonate 5-phosphate => Isopentenyl phosphate. trans-Anhydromevalonate 5-phosphate <=> Isopentenyl phosphate + CO2 (R12895, EC 4.1.1.126). Catalysed by flavin prenyltransferase: HPCU_07440.
- 1-Hydroxy-2-methyl-2-butenyl 4-diphosphate => Dimethylallyl diphosphate. Dimethylallyl diphosphate + 2 Oxidized ferredoxin + H2O <=> 1-Hydroxy-2-methyl-2-butenyl 4-diphosphate + 2 Reduced ferredoxin + 2 H+ (R08210, EC 1.17.7.4). Catalysed by 4-hydroxy-3-methylbut-2-en-1-yl diphosphate reductase: ispH.
- trans,trans-Farnesyl diphosphate => di-trans,poly-cis-Undecaprenyl diphosphate. trans,trans-Farnesyl diphosphate + 8 Isopentenyl diphosphate <=> di-trans,poly-cis-Undecaprenyl diphosphate + 8 Diphosphate (R06447, EC 2.5.1.31). Catalysed by undecaprenyl diphosphate synthase: HPCU_06210.
- trans,trans-Farnesyl diphosphate => all-trans-Octaprenyl diphosphate. trans,trans-Farnesyl diphosphate + 5 Isopentenyl diphosphate <=> all-trans-Octaprenyl diphosphate + 5 Diphosphate (R09248, EC 2.5.1.90). Catalysed by octaprenyl-diphosphate synthase: HPCU_01525.

## Compounds on the reference map, across all species
Pyruvate; Acetyl-CoA; D-Glyceraldehyde 3-phosphate; Isopentenyl diphosphate; Dimethylallyl diphosphate; Acetoacetyl-CoA; Geranyl diphosphate; Geranylgeranyl diphosphate; (S)-3-Hydroxy-3-methylglutaryl-CoA; (R)-Mevalonate; trans,trans-Farnesyl diphosphate; (R)-5-Phosphomevalonate; (2E,6E)-Farnesol; (R)-5-Diphosphomevalonate; all-trans-Hexaprenyl diphosphate; cis-1,4-Polyisoprene; 2-trans,6-trans-Farnesal; all-trans-Nonaprenyl diphosphate; all-trans-Octaprenyl diphosphate; all-trans-Heptaprenyl diphosphate; Protein C-terminal S-farnesyl-L-cysteine; di-trans,poly-cis-Undecaprenyl diphosphate; Protein C-terminal S-farnesyl-L-cysteine methyl ester; Phytyl diphosphate; ditrans,polycis-Polyprenyl diphosphate; Polyprenol; 2-C-Methyl-D-erythritol 4-phosphate; 4-(Cytidine 5'-diphospho)-2-C-methyl-D-erythritol; 2-Phospho-4-(cytidine 5'-diphospho)-2-C-methyl-D-erythritol; 1-Deoxy-D-xylulose 5-phosphate; 2-C-Methyl-D-erythritol 2,4-cyclodiphosphate; 1-Hydroxy-2-methyl-2-butenyl 4-diphosphate; Isoprene; 2-cis,6-trans-Farnesyl diphosphate; all-trans-Decaprenyl diphosphate; trans,octacis-Decaprenyl diphosphate; Farnesylcysteine; 2-cis,6-cis-Farnesyl diphosphate; tritrans,heptacis-Undecaprenyl diphosphate; trans,polycis-Polyprenyl diphosphate; S-Farnesyl protein; trans,trans-Farnesyl phosphate; Isopentenyl phosphate; (R)-Mevalonate 3-phosphate; (R)-Mevalonate 3,5-bisphosphate; trans-Anhydromevalonate 5-phosphate

## Related pathways
- Glycolysis / Gluconeogenesis; Ubiquinone and other terpenoid-quinone biosynthesis; Cysteine and methionine metabolism
